One subsystem of 28131.7 (emmamglass/PATHGENN), a genome-scale metabolic model of Prevotella intermedia: 9 reactions and 14 genes.
The model file names no subsystems; reactions are grouped by the subsystem or pathway that their identifiers have in BiGG, VMH, KEGG or MetaCyc, so a group may be only a fragment of its pathway.
Identifiers like pit:PIN17_A1332 are KEGG genes, often of other species, which seem to stand in for this genome's matching genes.

1. ASNN, EC 3.5.1.1, 3.5.1.38
   L-Asparagine + H2O -> NH3 + L-Aspartate  (cytosol)
   Genes: pit:PIN17_A1332 or pit:PIN17_A0197

2. L-ASPARTATE-OXIDASE-RXN, EC 1.4.3.16, 1.4.3.2
   H2O + O2 + L-Aspartate -> NH3 + H2O2 + Oxaloacetate  (cytosol)
   Genes: pit:PIN17_A1854

3. L-Aspartate ammonia-lyase, EC 3.5.1.38, 4.3.1.1
   L-Aspartate <-> NH3 + Fumarate  (cytosol)
   Genes: pit:PIN17_A0199

4. Alanine--Glyoxylate Aminotransferase, EC 2.6.1.44
   L-Alanine + Glyoxalate <-> Pyruvate + Glycine  (cytosol)
   Genes: geh:HYN69_00885

5. GLUN, EC 3.5.1.2, 3.5.1.38, 6.3.5.4
   H2O + L-Glutamine -> NH3 + L-Glutamate  (cytosol)
   Genes: ccn:H924_01520 or pit:PIN17_A1327 or pit:PIN17_A1328 or haxi:HAALTHF_04080n

6. Glutamate-Ammonia Ligase, EC 6.3.1.2
   ATP + NH3 + L-Glutamate -> ADP + Phosphate + L-Glutamine + H+  (cytosol)
   Genes: pit:PIN17_A0326

7. GOGAT, EC 1.4.1.13
   NADP + 2 L-Glutamate <-> NADPH + 2-Oxoglutarate + L-Glutamine + H+  (cytosol)
   Genes: pit:PIN17_A1472

8. Glutamate Dehydrogenase 2, EC 1.4.1.3, 1.4.1.4
   H2O + NADP + L-Glutamate <-> NADPH + NH3 + 2-Oxoglutarate + H+  (cytosol)
   Genes: mbj:KQ51_01037 or pit:PIN17_A1472 or pit:PIN17_A1094

9. Glucosamine--Fructose-6-Phosphate Aminotransferase (Isomerizing), EC 2.6.1.16
   L-Glutamine + D-fructose-6-phosphate <-> L-Glutamate + D-Glucosamine phosphate  (cytosol)
   Genes: pit:PIN17_A1330

Subsystem: Alanine, aspartate and glutamate metabolism